Reactions with no subsystem in an organism or community that the file does not name (part 68 of 79)
Subsystem of Universal-model-MNXref-balanced (pwendering/COMMIT), a genome-scale metabolic model of an organism or community that the file does not name. It holds 21233 reactions.

- NH4(+) + L-aspartylhydroxamate <-> H(+) + L-asparagine + hydroxylamine in the cytosol. MNXR132638_c, no gene assigned.
- L-gamma-Glutamyl hydroxamate + H2O <-> hydroxylamine + L-glutamate in the cytosol. MNXR133056_c, no gene assigned.
- QH2 + NH4(+) + O2 <-> H(+) + H2O + hydroxylamine + ubiquinone-2 in the cytosol. MNXR144906_c, no gene assigned.
- H(+) + nitrite + 2 QH2 <-> H2O + hydroxylamine + 2 ubiquinone-2 in the cytosol. MNXR144913_c, no gene assigned.
- L-threonine + ATP + L-glutamate <-> H(+) + gamma-Glu-Thr(1-) + ADP + phosphate in the cytosol. MNXR133280_c, no gene assigned.
- H(+) + gamma-Glu-Gly(1-) + ADP + phosphate <-> glycine + ATP + L-glutamate in the cytosol. MNXR133288_c, no gene assigned.
- H(+) + NADH + tetrahydropteroyltri-L-glutamate + L-serine <-> H2O + 5-methyltetrahydropteroyltri-L-glutamate + glycine + NAD(+) in the cytosol. MNXR136814_c, no gene assigned.
- CoA + L-threonine <-> H2 + acetyl-CoA + glycine in the cytosol. MNXR137763_c, no gene assigned.
- CO + H2O <-> CO2 + H2 in the cytosol. MNXR117797_c, no gene assigned.
- 2 H2 + O2 <-> 2 H2O in the cytosol. MNXR120073_c, no gene assigned.
- H2 + 3-methyleneindolenine <-> skatole in the cytosol. MNXR132131_c, no gene assigned.
- 6 H(+) + 2 NH4(+) + H2 + 16 ADP + 16 phosphate <-> 16 H2O + 16 ATP + N2 + 8 e(-) in the cytosol. MNXR135123_c, no gene assigned.
- 2 nitric oxide <-> O2 + N2 in the cytosol. MNXR113386_c, no gene assigned.
- hydrazine <-> 4 H(+) + N2 + 4 e(-) in the cytosol. MNXR118184_c, no gene assigned.
- 2 H(+) + CO2 + indan-2-one + 2 e(-) <-> H2O + 1-formylindan-2-one in the cytosol. MNXR109672_c, no gene assigned.
- 2 H(+) + O2 + (1R,5R)-alpha-pinene + 2 e(-) <-> H2O + pinocarveol in the cytosol. MNXR110221_c, no gene assigned.
- 2 H(+) + O2 + anthracene + 2 e(-) <-> Anthracene-9,10-dihydrodiol in the cytosol. MNXR111280_c, no gene assigned.
- Fe(3+) + e(-) <-> 2 H(+) + iron atom in the cytosol. MNXR124582_c, no gene assigned.
- 2 H(+) + mycothione + 2 e(-) <-> 2 mycothiol in the cytosol. MNXR125541_c, no gene assigned.
- mycothione + 2 H2O <-> H2O2 + 2 mycothiol in the cytosol. MNXR123598_c, no gene assigned.
- 2 H(+) + H2O2 + 2 e(-) <-> 2 H2O in the cytosol. MNXR126169_c, no gene assigned.
- NH4(+) <-> 3 H(+) + hydrazine + 2 e(-) in the cytosol. MNXR135031_c, no gene assigned.
- 9H-fluoren-9-ol + H2O <-> 2 H(+) + fluorene + O2 + 2 e(-) in the cytosol. MNXR135428_c, no gene assigned.
- (S)-1-phenylethanol <-> 2 H(+) + acetophenone + 2 e(-) in the cytosol. MNXR136711_c, no gene assigned.
- H(+) + 5,6,7,8-tetrahydrobiopterin radical cation + e(-) <-> (6R)-5,6,7,8-tetrahydrobiopterin in the cytosol. MNXR144254_c, no gene assigned.
- 6,7-dihydrobiopterin + H2O + L-tyrosine <-> O2 + (6R)-5,6,7,8-tetrahydrobiopterin + L-phenylalanine in the cytosol. MNXR138702_c, no gene assigned.
- 34dhphe + Thbpt4acam <-> O2 + (6R)-5,6,7,8-tetrahydrobiopterin + L-tyrosine in the cytosol. MNXR138887_c, no gene assigned.
- H(+) + 6,7-dihydrobiopterin + NADPH <-> NADP(+) + (6R)-5,6,7,8-tetrahydrobiopterin in the cytosol. MNXR138941_c, no gene assigned.
- decanoate + CoA + CO2 + H2O + 2 NADP(+) <-> 3 H(+) + malonyl-CoA + 2 NADPH + octanoate in the cytosol. MNXR136031_c, no gene assigned.
- 3 CoA + 2 CO2 + 4-hydroxy-6-(non-8-en-1-yl)-pyran-2-one <-> 2 H(+) + 9-decenoyl-CoA + 2 malonyl-CoA in the cytosol. MNXR128408_c, no gene assigned.
- diphosphate + AMP + 9-decenoyl-CoA <-> CoA + ATP + 9-decenoate in the cytosol. MNXR128155_c, no gene assigned.
- 4 CoA + 3 CO2 + 4-hydroxy-6-(2-oxoundec-10-en-1-yl)pyran-2-one <-> 3 H(+) + 9-decenoyl-CoA + 3 malonyl-CoA in the cytosol. MNXR128419_c, no gene assigned.
- 3 CoA + 2 CO2 + 4-hydroxy-6-(14-hydroxytetradecyl)-pyran-2-one <-> 2 H(+) + 15-hydroxypentadecanoyl-CoA + 2 malonyl-CoA in the cytosol. MNXR128409_c, no gene assigned.
- diphosphate + AMP + 15-hydroxypentadecanoyl-CoA <-> CoA + ATP + 15-hydroxypentadecanoate in the cytosol. MNXR128154_c, no gene assigned.
- 4 CoA + 3 CO2 + 4-hydroxy-6-(16-hydroxy-2-oxohexadecyl)pyran-2-one <-> 3 H(+) + 15-hydroxypentadecanoyl-CoA + 3 malonyl-CoA in the cytosol. MNXR128420_c, no gene assigned.
- 3 CoA + 2 CO2 + 6-(hexadecan-2-yl)-4-hydroxy-pyran-2-one <-> 2 H(+) + 2-methylhexadecanoyl-CoA + 2 malonyl-CoA in the cytosol. MNXR128410_c, no gene assigned.
- diphosphate + AMP + 2-methylhexadecanoyl-CoA <-> CoA + 2-methylhexadecanoate + ATP in the cytosol. MNXR128147_c, no gene assigned.
- 4 CoA + 3 CO2 + 4-hydroxy-6-(3-methyl-2-oxoheptadecyl)pyran-2-one <-> 3 H(+) + 2-methylhexadecanoyl-CoA + 3 malonyl-CoA in the cytosol. MNXR128421_c, no gene assigned.
- 3 CoA + 2 CO2 + 4-hydroxy-6-(2-methyldecyl)-pyran-2-one <-> 2 H(+) + 3-methylundecanoyl-CoA + 2 malonyl-CoA in the cytosol. MNXR128411_c, no gene assigned.
- diphosphate + AMP + 3-methylundecanoyl-CoA <-> CoA + 3-methylundecanoate + ATP in the cytosol. MNXR128148_c, no gene assigned.
- 4 CoA + 3 CO2 + 4-hydroxy-6-(4-methyl-2-oxododecyl)pyran-2-one <-> 3 H(+) + 3-methylundecanoyl-CoA + 3 malonyl-CoA in the cytosol. MNXR128422_c, no gene assigned.
- 3 CoA + 2 CO2 + 4-hydroxy-6-(11-methylheptadecyl)-pyran-2-one <-> 2 H(+) + 12-methyloctadecanoyl-CoA + 2 malonyl-CoA in the cytosol. MNXR128412_c, no gene assigned.
- diphosphate + AMP + 12-methyloctadecanoyl-CoA <-> CoA + 12-methyloctadecanoate + ATP in the cytosol. MNXR128149_c, no gene assigned.
- 4 CoA + 3 CO2 + 4-hydroxy-6-(13-methyl-2-oxononadecyl)pyran-2-one <-> 3 H(+) + 12-methyloctadecanoyl-CoA + 3 malonyl-CoA in the cytosol. MNXR128423_c, no gene assigned.
- 3 CoA + 2 CO2 + 4-hydroxy-6-(11-methyldodecyl)-pyran-2-one <-> 2 H(+) + 12-methyltridecanoyl-CoA + 2 malonyl-CoA in the cytosol. MNXR128413_c, no gene assigned.
- diphosphate + AMP + 12-methyltridecanoyl-CoA <-> CoA + ATP + 12-methyltridecanoate in the cytosol. MNXR128151_c, no gene assigned.
- 4 CoA + 3 CO2 + 4-hydroxy-6-(13-methyl-2-oxotetradecyl)pyran-2-one <-> 3 H(+) + 12-methyltridecanoyl-CoA + 3 malonyl-CoA in the cytosol. MNXR128424_c, no gene assigned.
- 4 CoA + 3 CO2 + 4-hydroxy-6-(13-hydroxy-2-oxononadecyl)pyran-2-one <-> 3 H(+) + 12-hydroxyoctadecanoyl-CoA + 3 malonyl-CoA in the cytosol. MNXR128417_c, no gene assigned.
- 4 CoA + 4 CO2 + 3,3',5-trihydroxybibenzyl <-> 3 H(+) + 3-(3-hydroxyphenyl)-propanoyl-CoA + 3 malonyl-CoA in the cytosol. MNXR128686_c, no gene assigned.
- NADH + CO2 + malonyl-CoA <-> CoA + oxaloacetate + NAD(+) in the cytosol. MNXR133735_c, no gene assigned.
- (R)-malate + NAD(+) <-> H(+) + NADH + oxaloacetate in the cytosol. MNXR133959_c, no gene assigned.
- H(+) + oxaloacetate + nicotinamide hypoxanthine dinucleotide <-> nicotinamide hypoxanthine dinucleotide + (S)-malate in the cytosol. MNXR144304_c, no gene assigned.
- IMP + H2O + nicotinamide hypoxanthine dinucleotide <-> H(+) + XMP + nicotinamide hypoxanthine dinucleotide in the cytosol. MNXR144333_c, no gene assigned.
- P(1),P(4)-bis(5'-xanthosyl) tetraphosphate + H2O <-> 2 H(+) + XTP + XMP in the cytosol. MNXR107736_c, no gene assigned.
- H(+) + nicotinamide hypoxanthine dinucleotide + Glyceric acid 1,3-biphosphate <-> nicotinamide hypoxanthine dinucleotide + D-glyceraldehyde 3-phosphate + phosphate in the cytosol. MNXR144443_c, no gene assigned.
- H(+) + nicotinamide + IDP-ribose <-> H2O + nicotinamide hypoxanthine dinucleotide in the cytosol. MNXR144339_c, no gene assigned.
- 1-C-(indol-3-yl)glycerol 3-phosphate + L-serine <-> H2O + D-glyceraldehyde 3-phosphate + L-tryptophan in the cytosol. MNXR132685_c, no gene assigned.
- D-fructofuranose 6-phosphate <-> dihydroxyacetone + D-glyceraldehyde 3-phosphate in the cytosol. MNXR135796_c, no gene assigned.
- H(+) + thiamine diphosphate + dihydroxyacetone <-> formaldehyde + 2-(1,2-Dihydroxyethyl)-TPP in the cytosol. MNXR142111_c, no gene assigned.
- H(+) + H2O + FAD + trimethylamine <-> FADH2 + formaldehyde + dimethylamine in the cytosol. MNXR125660_c, no gene assigned.
- H2O + 5-10-Methylenetetrahydrofolate <-> formaldehyde + MNXM725867 in the cytosol. MNXR144772_c, no gene assigned.
- H(+) + homocysteine zwitterion + (6S)-5-methyl-5,6,7,8-tetrahydrofolate <-> L-methionine + MNXM725867 in the cytosol. MNXR144506_c, no gene assigned.
- H(+) + NADH + NH4(+) + 4-methylthio-2-oxobutanoate <-> H2O + L-methionine + NAD(+) in the cytosol. MNXR133348_c, no gene assigned.
- N-Succinyl-L-methionine + H2O <-> succinate + L-methionine in the cytosol. MNXR133963_c, no gene assigned.
- H(+) + CO2 + H2O + succinate + chrysin <-> 2-oxoglutarate + pinocembrin + O2 in the cytosol. MNXR139592_c, no gene assigned.
- 3-(5-hydroxyindol-3-yl)pyruvic acid + L-glutamate <-> 2-oxoglutarate + 5-hydroxy-L-tryptophan in the cytosol. MNXR139133_c, no gene assigned.
- 2,3-trans-3,4-cis-leucocyanidin + 2-oxoglutarate + O2 <-> H(+) + CO2 + 2 H2O + succinate + cyanidin in the cytosol. MNXR140784_c, no gene assigned.
- H(+) + CO2 + myricetin + H2O + succinate <-> 2-oxoglutarate + O2 + (+)-dihydromyricetin in the cytosol. MNXR140837_c, no gene assigned.
- H(+) + CoA + homocitrate(3-) <-> H2O + 2-oxoglutarate + acetyl-CoA in the cytosol. MNXR141692_c, no gene assigned.
- 3-phenylpyruvate + D-glutamate <-> 2-oxoglutarate + D-phenylalanine in the cytosol. MNXR143467_c, no gene assigned.
- CO2 + succinate + (+)-dihydromyricetin <-> 2-oxoglutarate + O2 + 5,7,3',4',5'-pentahydroxyflavanone in the cytosol. MNXR143547_c, no gene assigned.
- CO2 + succinate + gibberellin A15 (diacid form) <-> 2-oxoglutarate + gibberellin A12 + O2 in the cytosol. MNXR143567_c, no gene assigned.
- CO2 + H2O + succinate + gibberellin A24 <-> 2-oxoglutarate + O2 + gibberellin A15 (diacid form) in the cytosol. MNXR143568_c, no gene assigned.
- H(+) + CO2 + tricetin + H2O + succinate <-> 2-oxoglutarate + O2 + 5,7,3',4',5'-pentahydroxyflavanone in the cytosol. MNXR143577_c, no gene assigned.
- CO2 + succinate + oxyayanin B <-> H(+) + 2-oxoglutarate + O2 + 3',5-dihydroxy-3,4',7-trimethoxyflavone in the cytosol. MNXR143889_c, no gene assigned.
- dTDP-3-amino-4-dehydro-2,3,6-trideoxy-beta-L-glucose + 2-oxoglutarate <-> dTDP-3,4-dioxo-2,6-dideoxy-L-glucose + L-glutamate in the cytosol. MNXR143993_c, no gene assigned.
- dTDP 1-ester with (6S)-5,6-dihydro-4-hydroxy-6-methyl-5-oxo-2H-pyran <-> dTDP-3,4-dioxo-2,6-dideoxy-L-glucose in the cytosol. MNXR139623_c, no gene assigned.
- dTDP-4-dehydro-beta-L-rhamnose <-> H2O + dTDP-3,4-dioxo-2,6-dideoxy-L-glucose in the cytosol. MNXR143994_c, no gene assigned.
- ATP + L-glutamate <-> ADP + D-alpha-glutamyl phosphate in the cytosol. MNXR134208_c, no gene assigned.
- H2O + an S-substituted glutathione <-> R-S-Alanylglycine + L-glutamate in the cytosol. MNXR135277_c, no gene assigned.
- H(+) + ADP + phosphate + 10-Formyl-THF-polyglutamate <-> ATP + 10-Formyl-THF-L-glutamate + L-glutamate in the cytosol. MNXR135408_c, no gene assigned.
- (6S)-10-formyltetrahydrofolate + ATP + L-glutamate <-> 10-Formyl-THF-L-glutamate + ADP + phosphate in the cytosol. MNXR141897_c, no gene assigned.
- 10-formyltetrahydrofolyl-L-glutamate + ADP + phosphate <-> (6S)-10-formyltetrahydrofolate + ATP + L-glutamate in the cytosol. MNXR137935_c, no gene assigned.
- H(+) + ADP + 10-formyl-tetrahydrofolate di-L-glutamate + phosphate <-> (6S)-10-formyltetrahydrofolate + ATP + L-glutamate in the cytosol. MNXR139056_c, no gene assigned.
- (6S)-10-formyltetrahydrofolate + N(1)-(5-phospho-D-ribosyl)glycinamide(1-) <-> N(2)-formyl-N(1)-(5-phospho-D-ribosyl)glycinamide(2-) + MNXM725867 in the cytosol. MNXR144527_c, no gene assigned.
- H(+) + 2-formamido-N(1)-(5-O-phosphonato-D-ribosyl)acetamidine + ADP + L-glutamate + phosphate <-> H2O + ATP + L-glutamine + N(2)-formyl-N(1)-(5-phospho-D-ribosyl)glycinamide(2-) in the cytosol. MNXR138721_c, no gene assigned.
- H(+) + N(2)-formyl-N(1)-(5-phospho-D-ribosyl)glycinamide(2-) + MNXM725867 <-> H2O + N(1)-(5-phospho-D-ribosyl)glycinamide(1-) + 5,10-methenyltetrahydrofolate in the cytosol. MNXR144528_c, no gene assigned.
- H(+) + 5,10-methenyltetrahydrofolate + NADPH <-> NADP(+) + 5,10-Methylenetetrahydrofolate in the cytosol. MNXR141747_c, no gene assigned.
- 5 H(+) + O2 + NADPH + hexadecanoyl-CoA <-> 2 H2O + NADP(+) + hexadecenoyl-CoA in the cytosol. MNXR136041_c, no gene assigned.
- 5 H(+) + CoA + hexadecenoate <-> H2O + hexadecenoyl-CoA in the cytosol. MNXR135802_c, no gene assigned.
- 4 H(+) + (2E)-hexadecenoyl-CoA <-> hexadecenoyl-CoA in the cytosol. MNXR135836_c, no gene assigned.
- diphosphate + AMP + hexadecenoyl-CoA <-> 4 H(+) + CoA + ATP + hexadecenoate in the cytosol. MNXR136034_c, no gene assigned.
- (Z)-(4-hydroxyphenyl)acetaldehyde oxime + CO2 + 2 H2O + NADP(+) <-> 2 H(+) + N-hydroxy-L-tyrosine + O2 + NADPH in the cytosol. MNXR136715_c, no gene assigned.
- 3 H(+) + 2 H2O + NADP(+) + chlorophyllide b <-> O2 + NADPH + 7-Hydroxychlorophyllide a in the cytosol. MNXR136728_c, no gene assigned.
- 5 H(+) + NADH + chlorophyllide b <-> NAD(+) + 7-Hydroxychlorophyllide a in the cytosol. MNXR137849_c, no gene assigned.
- NADH + O2 + nitrobenzene <-> H2O + 4-nitrophenol + NAD(+) in the cytosol. MNXR133195_c, no gene assigned.
- p-nitrophenyl phenyl phosphonate + H2O <-> 3 H(+) + 4-nitrophenol + PhPn in the cytosol. MNXR130365_c, no gene assigned.
- H(+) + beta-D-glucose + 4-nitrophenol <-> H2O + 4-nitrophenyl alpha-D-glucoside in the cytosol. MNXR132624_c, no gene assigned.
- H(+) + 1,5-anhydro-D-fructose + 4-nitrophenol <-> 4-nitrophenyl alpha-D-glucoside in the cytosol. MNXR133619_c, no gene assigned.
- H(+) + 4-nitrophenol + alpha-D-glucose <-> H2O + 4-nitrophenyl alpha-D-glucoside in the cytosol. MNXR134073_c, no gene assigned.
- 4-nitrophenyl-beta-D-galactoside + H2O <-> H(+) + beta-D-galactose + 4-nitrophenol in the cytosol. MNXR133311_c, no gene assigned.
- beta-D-galactose + N-acetyllactosamine <-> H2O + alpha-D-galactosyl-1,3-beta-D-galactosyl-1,4-N-acetyl-D-glucosamine in the cytosol. MNXR131531_c, no gene assigned.
- p-Nitrophenyl-N-acetyl-beta-D-glucosaminide + H2O <-> H(+) + N-acetyl-beta-D-galactosamine + 4-nitrophenol in the cytosol. MNXR134054_c, no gene assigned.
- N-acetyl-beta-D-galactosamine + 5-dehydro-4-deoxy-2-O-sulfo-D-glucuronate <-> H2O + 4-deoxy-Delta(4)-beta-D-GlcpA2S-(1->3)-beta-D-GalpNAc in the cytosol. MNXR126524_c, no gene assigned.
- H2O + 4-deoxy-Delta(4)-beta-D-GlcpA2S-(1->3)-beta-D-GalpNAc <-> N-acetyl-D-galactosamine + 5-dehydro-4-deoxy-2-O-sulfo-D-glucuronate in the cytosol. MNXR118486_c, no gene assigned.
- H(+) + N-acetyl-D-galactosamine 6-phosphate + ADP <-> ATP + N-acetyl-D-galactosamine in the cytosol. MNXR118161_c, no gene assigned.
- 4-deoxy-L-threo-hex-4-enopyranuronate + N-acetyl-D-galactosamine <-> 4-deoxy-beta-D-gluc-4-enuronosyl-(1,4)-N-acetyl-D-galactosamine + H2O in the cytosol. MNXR120148_c, no gene assigned.
- beta-D-GlcpNAc-(1->3)-beta-D-Galp-(1->4)-beta-D-GlcpNAc6S-(1->3)-D-Galp + H2O <-> beta-D-Galp-(1->4)-beta-D-GlcpNAc6S-(1->3)-D-Galp + N-acetyl-D-galactosamine in the cytosol. MNXR124174_c, no gene assigned.
- beta-D-3-sulfogalactosyl-(1->4)-beta-D-glucosyl-(11')-ceramide + N-acetyl-beta-D-galactosamine <-> N-acetyl-beta-D-galactosaminyl-(1->4)-beta-D-3-sulfogalactosyl-(1->4)-beta-D-glucosyl-(11')-ceramide + H2O in the cytosol. MNXR128775_c, no gene assigned.
- p-Nitrophenyl-N-acetyl-beta-D-glucosaminide + H2O <-> H(+) + N-acetyl-beta-D-glucosamine + 4-nitrophenol in the cytosol. MNXR134062_c, no gene assigned.
- beta-D-galactopyranosyl-(1->3)-N-acetyl-D-glucosamine + phosphate <-> N-acetyl-beta-D-glucosamine + alpha-D-galactose 1-phosphate in the cytosol. MNXR115123_c, no gene assigned.
- H(+) + H2O2 + N-acetyl-D-glucosaminate <-> H2O + N-acetyl-beta-D-glucosamine + O2 in the cytosol. MNXR116075_c, no gene assigned.
- N-acetyl-beta-D-glucosamine <-> N-acetyl-beta-D-mannosamine in the cytosol. MNXR116221_c, no gene assigned.
- N-acetyl-beta-D-glucosamine(anhydrous)-N-acetylmuramate + H2O <-> N-acetyl-beta-D-glucosamine + 1,6-anhydro-N-acetyl-beta-muramate in the cytosol. MNXR123224_c, no gene assigned.
- diacetylchitobiose-6'-phosphate + H2O <-> N-acetyl-beta-D-glucosamine + N-acetyl-D-glucosamine 6-phosphate in the cytosol. MNXR123228_c, no gene assigned.
- H(+) + N-acetyl-beta-D-glucosamine + sulfate <-> H2O + N-acetyl-beta-D-glucosamine 6-sulfate in the cytosol. MNXR129377_c, no gene assigned.
- 4-deoxy-L-threo-hex-4-enopyranuronate + N-acetyl-beta-D-glucosamine 6-sulfate <-> 4-deoxy-beta-D-gluc-4-enuronosyl-(1,3)-N-acetyl--D-glucosamine 6-sulfate + H2O in the cytosol. MNXR120150_c, no gene assigned.
- H(+) + N-acetyllactosamine + UDP <-> N-acetyl-beta-D-glucosamine + UDP-alpha-D-galactose in the cytosol. MNXR133248_c, no gene assigned.
- H(+) + Glycoprotein phospho-D-mannose + N-acetyl-beta-D-glucosamine <-> H2O + an N-acetyl-D-glucosaminyl-phospho-D-mannosyl-[glycoprotein] in the cytosol. MNXR139959_c, no gene assigned.
- Chikusetsusaponin-IVa + UDP-alpha-D-galactose <-> H(+) + UDP + oleanolate 3-beta-D-glucuronoside-(3,1)-galactoside-28-glucoside in the cytosol. MNXR122577_c, no gene assigned.
- UDP + oleanolate 3-beta-D-glucuronoside-(3,1)-galactoside-28-glucoside <-> UDP-D-glucose + oleanolate 3-beta-D-glucuronoside-(3,1)-galactoside in the cytosol. MNXR144097_c, no gene assigned.
- (Rbo)n-Rbo-P-Gro-P-ManNAc-GlcNAc-PP-undecaprenol + UDP-D-glucose <-> H(+) + (2-Glc-Rbo)n-Rbo-P-Gro-P-ManNAc-GlcNAc-PP-undecaprenol + UDP in the cytosol. MNXR143995_c, no gene assigned.
- GalNAc-P-Gro-P-ManNAc-GlcNAc-PP-undecaprenol + UDP-D-glucose <-> H(+) + Glc-GalNAc-P-Gro-P-ManNAc-GlcNAc-PP-undecaprenol + UDP in the cytosol. MNXR143998_c, no gene assigned.
- cholesterol + UDP-D-glucose <-> H(+) + cholesteryl-alpha-D-glucoside + UDP in the cytosol. MNXR144007_c, no gene assigned.
- H(+) + UDP + trans-zeatin-7-N-glucoside <-> zeatin + UDP-D-glucose in the cytosol. MNXR144020_c, no gene assigned.
- H(+) + UDP + 9-(alpha-D-glucosyl)-trans-zeatin <-> zeatin + UDP-D-glucose in the cytosol. MNXR144021_c, no gene assigned.
- H(+) + UDP + 9-(alpha-D-glucosyl)-cis-zeatin <-> zeatin + UDP-D-glucose in the cytosol. MNXR144030_c, no gene assigned.
- H(+) + MNXM163872 + UDP <-> zeatin + UDP-D-glucose in the cytosol. MNXR144477_c, no gene assigned.
- N(6)-dimethylallyladenine + UDP-D-glucose <-> H(+) + UDP + 7-(alpha-D-glucosyl)-N(6)-isopentenyladenine in the cytosol. MNXR144024_c, no gene assigned.
- N(6)-dimethylallyladenine + UDP-D-glucose <-> H(+) + UDP + 9-(alpha-D-glucosyl)-N(6)-isopentenyladenine in the cytosol. MNXR144025_c, no gene assigned.
- N-benzyladenine + UDP-D-glucose <-> H(+) + benzyladenine-7-N-glucoside + UDP in the cytosol. MNXR144026_c, no gene assigned.
- N-benzyladenine + UDP-D-glucose <-> H(+) + N-benzyl-9-(alpha-D-glucosyl)adenine + UDP in the cytosol. MNXR144027_c, no gene assigned.
- kinetin + UDP-D-glucose <-> H(+) + UDP + kinetin-7-N-glucoside in the cytosol. MNXR144028_c, no gene assigned.
- kinetin + UDP-D-glucose <-> H(+) + UDP + 9-(alpha-D-glucosyl)kinetin in the cytosol. MNXR144029_c, no gene assigned.
- H(+) + UDP + trans-zeatin-O-glucoside-7-N-glucoside <-> O-beta-D-glucosyl-cis-zeatin + UDP-D-glucose in the cytosol. MNXR144031_c, no gene assigned.
- 9-(alpha-D-glucosyl)dihydrozeatin + UDP-D-glucose <-> H(+) + UDP + dihydrozeatin-9-N-glucoside-O-glucoside in the cytosol. MNXR144032_c, no gene assigned.
- H(+) + NADPH + UDP-D-glucose <-> H2O + NADP(+) + UDP-beta-L-rhamnose in the cytosol. MNXR144033_c, no gene assigned.
- MNXM12356 + NADPH <-> 2 H(+) + 2-acetamido-5-oxopentanoate + NADP(+) + phosphate in the cytosol. MNXR137166_c, no gene assigned.
- H(+) + (2E)-Octadecenoyl-[acp] + NADPH <-> NADP(+) + stearoyl-ACP in the cytosol. MNXR137207_c, no gene assigned.
- 3-hydroxyhexanoyl-acp + NADP(+) <-> H(+) + 3-Oxohexanoyl-[acp] + NADPH in the cytosol. MNXR137224_c, no gene assigned.
- 3-hydroxyoctanoyl-acp + NADP(+) <-> H(+) + 3-Oxooctanoyl-[acp] + NADPH in the cytosol. MNXR137225_c, no gene assigned.
- 3-hydroxydecanoyl-acp + NADP(+) <-> H(+) + 3-Oxodecanoyl-[acp] + NADPH in the cytosol. MNXR137226_c, no gene assigned.
- 3-hydroxydodecanoyl-acp + NADP(+) <-> H(+) + 3-Oxododecanoyl-[acp] + NADPH in the cytosol. MNXR137227_c, no gene assigned.
- 3-hydroxypalmitoyl-acp + NADP(+) <-> H(+) + 3-oxopalmitoyl-[acyl-carrier protein] + NADPH in the cytosol. MNXR137229_c, no gene assigned.
- H(+) + NADPH + 3-keto-C14-CoA <-> NADP(+) + 3-hydroxy-C14-CoA in the cytosol. MNXR137270_c, no gene assigned.
- H(+) + NADPH + 3-keto-C16-CoA <-> NADP(+) + 3-hydroxy-C16-CoA in the cytosol. MNXR137271_c, no gene assigned.
- H(+) + NADPH + 3-keto-C18-CoA <-> NADP(+) + 3-hydroxy-C18-CoA in the cytosol. MNXR137272_c, no gene assigned.
- MNXM10044 + NADPH <-> 3 H(+) + 3-hydroxyicosanoyl-CoA + NADP(+) in the cytosol. MNXR137273_c, no gene assigned.
- 3-hydroxyicosanoyl-CoA <-> Trans-eicos-2-enoyl-CoA + H2O in the cytosol. MNXR103452_c, no gene assigned.
- eicosanoyl-CoA + O2 <-> Trans-eicos-2-enoyl-CoA + H2O2 in the cytosol. MNXR133810_c, no gene assigned.
- trans-2-C20-CoA <-> 4 H(+) + 3-hydroxyicosanoyl-CoA in the cytosol. MNXR137398_c, no gene assigned.
- 3-hydroxy-C26-CoA + NADP(+) <-> H(+) + 3-keto-C26-CoA + NADPH in the cytosol. MNXR137276_c, no gene assigned.
- 3-keto-C26-CoA + CoA + CO2 <-> H(+) + malonyl-CoA + C24-CoA in the cytosol. MNXR137199_c, no gene assigned.
- CO2 + H2O + acetyl-CoA + ATP <-> 2 H(+) + malonyl-CoA + ADP + phosphate in the cytosol. MNXR136549_c, no gene assigned.
- CoA + CO2 + 3-keto-C14-CoA <-> 5 H(+) + dodecanoyl-CoA + malonyl-CoA in the cytosol. MNXR137193_c, no gene assigned.
- CoA + O2 + 3-keto-C14-CoA <-> 4 H(+) + H2O + acetyl-CoA + dodecanoyl-CoA in the cytosol. MNXR137313_c, no gene assigned.
- CoA + 3-keto-C18-CoA <-> 4 H(+) + acetyl-CoA + hexadecanoyl-CoA in the cytosol. MNXR137311_c, no gene assigned.
- CoA + 3-keto-C16-CoA <-> 4 H(+) + acetyl-CoA + tetradecanoyl-CoA in the cytosol. MNXR137312_c, no gene assigned.
- 3-keto-octanoyl-CoA + CoA <-> 4 H(+) + acetyl-CoA + hexanoyl-CoA in the cytosol. MNXR137316_c, no gene assigned.
- 3-keto-butanoyl-CoA + CoA <-> 4 H(+) + 2 acetyl-CoA in the cytosol. MNXR137317_c, no gene assigned.
- 7 CoA + 6 H2O + 6 ubiquinone-8 + ATP + tetradecanoate + 6 NAD(+) <-> 6 H(+) + 6 NADH + diphosphate + AMP + 6 ubiquinol-8 + 7 acetyl-CoA in the cytosol. MNXR137651_c, no gene assigned.
- hexadecanoate + 8 CoA + 7 H2O + 7 ubiquinone-8 + ATP + 7 NAD(+) <-> 7 H(+) + 7 NADH + diphosphate + AMP + 7 ubiquinol-8 + 8 acetyl-CoA in the cytosol. MNXR137652_c, no gene assigned.
- 9 CoA + 8 H2O + 8 ubiquinone-8 + octadecanoate + ATP + 8 NAD(+) <-> 8 H(+) + 8 NADH + diphosphate + AMP + 8 ubiquinol-8 + 9 acetyl-CoA in the cytosol. MNXR137653_c, no gene assigned.
- CoA + 5-trans-3-oxo-dodecenoyl-CoA <-> acetyl-CoA + (3E)-decenoyl-CoA in the cytosol. MNXR140487_c, no gene assigned.
- methanediamine + acetyl-CoA <-> H(+) + CoA + N-Acetyldiamine in the cytosol. MNXR142204_c, no gene assigned.
- CoA + 6-O-acetyl-D-glucose <-> acetyl-CoA + D-glucose in the cytosol. MNXR143129_c, no gene assigned.
- CoA + [(1R)-1-acetamidoethyl]phosphonate <-> acetyl-CoA + (R)-(1-aminoethyl)phosphonic acid in the cytosol. MNXR143991_c, no gene assigned.
- beta-D-glucose + acetyl-CoA <-> CoA + 6-O-acetyl-D-glucose in the cytosol. MNXR144274_c, no gene assigned.
- H(+) + acetate + D-glucose <-> H2O + 6-O-acetyl-D-glucose in the cytosol. MNXR141224_c, no gene assigned.
- H2O + dhurrin <-> D-glucose + 4-hydroxymandelonitrile in the cytosol. MNXR131828_c, no gene assigned.
- H2O + alpha-lactose <-> alpha-D-galactose + D-glucose in the cytosol. MNXR132724_c, no gene assigned.
- H2O + beta-melibiose <-> alpha-D-galactose + D-glucose in the cytosol. MNXR138470_c, no gene assigned.
- H2O + beta-melibiose <-> alpha-D-galactose + alpha-D-glucose in the cytosol. MNXR138609_c, no gene assigned.
- H2O + beta-melibiose <-> alpha-D-galactose + D-Glucose in the cytosol. MNXR138610_c, no gene assigned.
- H2O + manninotriose <-> alpha-D-galactose + beta-melibiose in the cytosol. MNXR138643_c, no gene assigned.
- myo-inositol + manninotriose <-> beta-melibiose + alpha-D-galactosyl-(1->3)-1D-myo-inositol in the cytosol. MNXR140834_c, no gene assigned.
- D-glucose <-> D-Glucose in the cytosol. MNXR138465_c, no gene assigned.
- beta-D-fructofuranose + D-Glucose <-> sucrose + H2O in the cytosol. MNXR138826_c, no gene assigned.
- beta-D-fructofuranose + UDP-D-glucose <-> H(+) + sucrose + UDP in the cytosol. MNXR144168_c, no gene assigned.
- alpha,alpha-trehalose + H2O <-> 2 D-Glucose in the cytosol. MNXR142620_c, no gene assigned.
- isomaltotriose + H2O <-> isomaltose + alpha-D-glucose in the cytosol. MNXR129859_c, no gene assigned.
- cyclobis-(1->6)-alpha-nigerosyl + 2 H2O <-> 2 isomaltose in the cytosol. MNXR121442_c, no gene assigned.
- alpha-isomaltosyl-(1->3)-isomaltose + H2O <-> 2 isomaltose in the cytosol. MNXR121443_c, no gene assigned.
- 2 beta-D-glucose <-> H2O + isomaltose in the cytosol. MNXR130214_c, no gene assigned.
- Isomaltotetraose + H2O <-> isomaltotriose + alpha-D-glucose in the cytosol. MNXR129862_c, no gene assigned.
- Isomaltohexaose + H2O <-> Isomaltopentaose + alpha-D-glucose in the cytosol. MNXR129863_c, no gene assigned.
- Isomaltopentaose + H2O <-> Isomaltotetraose + alpha-D-glucose in the cytosol. MNXR129865_c, no gene assigned.
- Isomaltohexaose + alpha-D-glucose <-> Isomaltoheptaose + H2O in the cytosol. MNXR129864_c, no gene assigned.
- turanose + H2O <-> D-fructose + alpha-D-glucose in the cytosol. MNXR130716_c, no gene assigned.
- D-fructofuranose 6-phosphate + H2O <-> D-fructose + phosphate in the cytosol. MNXR126340_c, no gene assigned.
- D-fructose + GTP <-> H(+) + D-fructose 1-phosphate + GDP in the cytosol. MNXR131042_c, no gene assigned.
- D-fructose 1-phosphate + phosphate <-> H2O + D-fructose 1,6-bisphosphate in the cytosol. MNXR134301_c, no gene assigned.
- H(+) + GDP + D-fructose 1,6-bisphosphate <-> GTP + keto-D-fructose 6-phosphate in the cytosol. MNXR133444_c, no gene assigned.
- NH4(+) + keto-D-fructose 6-phosphate <-> H2O + D-glucosamine 6-phosphate in the cytosol. MNXR132703_c, no gene assigned.
- H(+) + AMP + D-glucosamine 6-phosphate <-> D-glucosamine + ADP in the cytosol. MNXR117623_c, no gene assigned.
- H2O + N-sulfo-D-glucosamine <-> D-glucosamine + sulfate in the cytosol. MNXR107251_c, no gene assigned.
- N-acetyl-D-glucosamine + D-glucosamine <-> H2O + 2-acetamido-4-O-(2-amino-2-deoxy-beta-D-glucopyranosyl)-2-deoxy-D-glucose in the cytosol. MNXR117622_c, no gene assigned.
- chitobiose 6'-phosphate + H2O <-> D-glucosamine 6-phosphate + D-glucosamine in the cytosol. MNXR117667_c, no gene assigned.
- H2O + D-glucosamine 6-phosphate <-> D-glucosamine + phosphate in the cytosol. MNXR121136_c, no gene assigned.
- H2O + N'-monoacetylchitobiose-6'-phosphate <-> D-glucosamine + N-acetyl-D-glucosamine 6-phosphate in the cytosol. MNXR123360_c, no gene assigned.
- alpha-D-glucosamine 6-phosphate + H2O <-> D-glucosamine + phosphate in the cytosol. MNXR141414_c, no gene assigned.
- N-acetyl-alpha-D-glucosamine 1-phosphate <-> N-acetyl-D-glucosamine 6-phosphate in the cytosol. MNXR111765_c, no gene assigned.
- MNXM164836 + H2O <-> 2 H(+) + Hydrosulfide + sulfate in the cytosol. MNXR105387_c, no gene assigned.
- N2,6-Disulfo-D-glucosamine + H2O <-> H(+) + N-sulfo-D-glucosamine + sulfate in the cytosol. MNXR108027_c, no gene assigned.
- 4-deoxy-L-threo-hex-4-enopyranuronate + N-sulfo-D-glucosamine <-> 4-deoxy-beta-L-erythro-hex-4-enopyranuronosyl-(1,4)-D-N-sulfoglucosamine + H2O in the cytosol. MNXR120147_c, no gene assigned.
- H(+) + N-sulfo-D-glucosamine + sulfate <-> H2O + 2-N,6-O-disulfonato-D-glucosamine(2-) in the cytosol. MNXR125828_c, no gene assigned.
- N-acyl-1-beta-D-(3-O-sulfo)-galactosyl-sphing-4-enine + H2O <-> H(+) + an N-acyl-beta-D-galactosyl-sphing-4-enine + sulfate in the cytosol. MNXR109169_c, no gene assigned.
- CMP-N-acetyl-beta-neuraminate + an N-acyl-beta-D-galactosyl-sphing-4-enine <-> H(+) + N-acetyl-alpha-neuraminosyl-(2->3)-beta-D-galactosyl-(11')-N-acylsphing-4-enine + CMP in the cytosol. MNXR128685_c, no gene assigned.
- CMP-N-acetyl-beta-neuraminate + N-acetyl-alpha-neuraminosyl-(2->3)-beta-D-galactosyl-(11')-N-acylsphing-4-enine <-> H(+) + alpha-N-acetylneuraminosyl-(2->8)-alpha-N-acetylneuraminosyl-(2->3)-beta-D-galactosyl-(11')-N-acylsphing-4-enine + CMP in the cytosol. MNXR128896_c, no gene assigned.
- H(+) + sulfate + a phenol <-> H2O + a phenol sulfate in the cytosol. MNXR115720_c, no gene assigned.
- (S)-2-O-sulfolactic acid + H2O <-> H(+) + (S)-lactate + sulfate in the cytosol. MNXR115806_c, no gene assigned.
- L-lactide + 2 H2O <-> 2 H(+) + 2 (S)-lactate in the cytosol. MNXR122620_c, no gene assigned.
- (S)-lactate + O2 <-> H2O2 + pyruvate in the cytosol. MNXR133653_c, no gene assigned.
- 3-(Ethylthio)alanine + H2O <-> NH4(+) + pyruvate + ethanethiol in the cytosol. MNXR133251_c, no gene assigned.
- glutarate + NH4(+) <-> glutaramic acid + H2O in the cytosol. MNXR129556_c, no gene assigned.
- H(+) + glutaramic acid <-> H2O + piperidine-2,6-dione in the cytosol. MNXR131948_c, no gene assigned.
- NH4(+) + D-aspartate <-> H2O + D-asparagine in the cytosol. MNXR130698_c, no gene assigned.
- NH4(+) + 2-oxosuccinamate + H2O2 <-> H2O + O2 + D-asparagine in the cytosol. MNXR133825_c, no gene assigned.
- Val-Asn + H2O <-> Val-Asp + NH4(+) in the cytosol. MNXR130705_c, no gene assigned.
- NH4(+) + dIMP <-> H(+) + H2O + dAMP in the cytosol. MNXR131036_c, no gene assigned.
- H(+) + dAMP <-> H2O + 3',5'-cyclic dAMP in the cytosol. MNXR136084_c, no gene assigned.
- NH4(+) + (E)-cinnamate <-> D-phenylalanine in the cytosol. MNXR131345_c, no gene assigned.
- NH4(+) + 3-phenylpyruvate + H2O2 <-> H2O + D-phenylalanine + O2 in the cytosol. MNXR144433_c, no gene assigned.
- NH4(+) + 3-phenylpyruvate + AH2 <-> H2O + D-phenylalanine + A in the cytosol. MNXR144571_c, no gene assigned.
- CO2 + H2O + A + 2,5-dihydroxypyridine <-> H(+) + AH2 + O2 + 6-hydroxynicotinate in the cytosol. MNXR137844_c, no gene assigned.
- AH2 + (24E)-3alpha,7alpha-dihydroxy-5beta-cholest-24-en-26-oyl-CoA <-> A + (25S)-3alpha,7alpha-Dihydroxy-5beta-cholestanoyl-CoA in the cytosol. MNXR137846_c, no gene assigned.
- (25S)-3alpha,7alpha,12alpha-trihydroxy-5beta-cholestan-26-oyl-CoA + A <-> AH2 + (24E)-3alpha,7alpha,12alpha-trihydroxy-5beta-cholest-24-en-26-oyl-CoA in the cytosol. MNXR137917_c, no gene assigned.
- H(+) + H2O + A + 5-hydroxythiophene-2-carbonyl-CoA <-> AH2 + O2 + thiophene-2-carbonyl-CoA in the cytosol. MNXR141227_c, no gene assigned.
- NH4(+) + pyruvate + ergothioneine + A <-> H(+) + S-(hercyn-2-yl)-L-cysteine S-oxide + AH2 in the cytosol. MNXR141357_c, no gene assigned.
- 4 H(+) + AH2 + 3,8-divinyl protochlorophyllide a <-> A + 13(1)-Oxo-Mg-protoporphyrin IX 13-monomethyl ester in the cytosol. MNXR142434_c, no gene assigned.
- 2 L-ascorbate + A <-> 2 monodehydro-L-ascorbate radical + AH2 in the cytosol. MNXR142592_c, no gene assigned.
- 2 L-ascorbate + NADP(+) <-> H(+) + 2 monodehydro-L-ascorbate radical + NADPH in the cytosol. MNXR140741_c, no gene assigned.
- 4 L-ascorbate + O2 <-> 4 monodehydro-L-ascorbate radical + 2 H2O in the cytosol. MNXR140743_c, no gene assigned.
- L-ascorbate + 5,6,7,8-tetrahydrobiopterin radical cation <-> monodehydro-L-ascorbate radical + (6R)-5,6,7,8-tetrahydrobiopterin in the cytosol. MNXR144255_c, no gene assigned.
- 2 H(+) + L-erythro-biopterin + 2 NADPH <-> 2 NADP(+) + (6R)-5,6,7,8-tetrahydrobiopterin in the cytosol. MNXR139893_c, no gene assigned.
- acetohydroxybutyrate + NADPH <-> 2,3-Dihydroxy-3-methylpentanoate + NADP(+) in the cytosol. MNXR137280_c, no gene assigned.
- 2,3-Dihydroxy-3-methylpentanoate <-> H2O + (R)-3-methyl-2-oxovaleric acid in the cytosol. MNXR136133_c, no gene assigned.
- (2R,3R)-2,3-dihydroxy-3-methylpentanoate <-> H2O + (R)-3-methyl-2-oxovaleric acid in the cytosol. MNXR97360_c, no gene assigned.
- trans-3-C16-CoA + NADP(+) <-> H(+) + trans-2-C161-CoA + NADPH in the cytosol. MNXR137344_c, no gene assigned.
- trans-2-C161-CoA + H2O2 <-> O2 + hexadecanoyl-9-ene-CoA in the cytosol. MNXR137331_c, no gene assigned.
- diphosphate + AMP + hexadecanoyl-9-ene-CoA <-> 3 H(+) + hexadecanoyl-9-ene-acid + CoA + ATP in the cytosol. MNXR137209_c, no gene assigned.
- 4 H(+) + O2 + hexadecanoyl-CoA <-> 2 H2O + hexadecanoyl-9-ene-CoA in the cytosol. MNXR137305_c, no gene assigned.
- trans-3-C18-CoA + NADP(+) <-> H(+) + trans-2-C181-CoA + NADPH in the cytosol. MNXR137345_c, no gene assigned.
- trans-2-C181-CoA + H2O2 <-> O2 + octadecanoyl-9-ene-CoA in the cytosol. MNXR137319_c, no gene assigned.
- 2 H2O + octadecanoyl-9-ene-CoA <-> O2 + octadecanoyl-CoA in the cytosol. MNXR137306_c, no gene assigned.
- diphosphate + AMP + octadecanoyl-CoA <-> 4 H(+) + CoA + octadecanoate + ATP in the cytosol. MNXR137208_c, no gene assigned.
- H(+) + octadecanoate + holo-[acyl-carrier protein] <-> H2O + stearoyl-ACP in the cytosol. MNXR137222_c, no gene assigned.
- 4 H(+) + CoA + stearoyl-ACP <-> octadecanoyl-CoA + holo-[acyl-carrier protein] in the cytosol. MNXR137221_c, no gene assigned.
- H2O2 + trans-2-C18-CoA <-> O2 + octadecanoyl-CoA in the cytosol. MNXR137318_c, no gene assigned.
- H(+) + trans-2-C18-CoA + NADPH <-> octadecanoyl-CoA + NADP(+) in the cytosol. MNXR137356_c, no gene assigned.
- trans-3-C14-CoA + NADP(+) <-> H(+) + trans-2-C141-CoA + NADPH in the cytosol. MNXR137346_c, no gene assigned.
- trans-2-C141-CoA + H2O2 <-> O2 + tetradecanoyl-9-ene-CoA in the cytosol. MNXR137320_c, no gene assigned.
- diphosphate + AMP + tetradecanoyl-9-ene-CoA <-> 3 H(+) + CoA + tetradecanoyl-9-ene-acid + ATP in the cytosol. MNXR137211_c, no gene assigned.
- 4 H(+) + tetradecanoyl-CoA + O2 <-> 2 H2O + tetradecanoyl-9-ene-CoA in the cytosol. MNXR137304_c, no gene assigned.
- H(+) + trans-2,4-C16-CoA + NADPH <-> NADP(+) + trans-2-C16-CoA in the cytosol. MNXR137347_c, no gene assigned.
- trans-3-C16-CoA <-> trans-2-C16-CoA in the cytosol. MNXR137180_c, no gene assigned.
- H2O + trans-2-C16-CoA <-> 3-hydroxy-C16-CoA in the cytosol. MNXR137239_c, no gene assigned.
- H(+) + NADH + 3-keto-C16-CoA <-> 3-hydroxy-C16-CoA + NAD(+) in the cytosol. MNXR137247_c, no gene assigned.
- D-altrose + NAD(+) <-> H(+) + NADH + D-glucono-1,5-lactone in the cytosol. MNXR133340_c, no gene assigned.
- CoA + 6-O-sinapoyl-D-glucono-1,5-lactone <-> D-glucono-1,5-lactone + sinapoyl-CoA in the cytosol. MNXR125765_c, no gene assigned.
- D-mannose + NAD(+) <-> H(+) + NADH + D-glucono-1,5-lactone in the cytosol. MNXR133342_c, no gene assigned.
- H(+) + D-glucono-1,5-lactone + pyrroloquinoline quinol <-> D-glucose + pyrroloquinoline quinone in the cytosol. MNXR136807_c, no gene assigned.
- H(+) + D-glucopyranose 6-phosphate + GDP <-> D-glucose + GTP in the cytosol. MNXR133727_c, no gene assigned.
- H(+) + UDP + alpha-lactose <-> D-glucose + UDP-alpha-D-galactose in the cytosol. MNXR133781_c, no gene assigned.
- alpha-D-fructofuranose <-> D-glucose in the cytosol. MNXR134061_c, no gene assigned.
- beta-D-glucose <-> D-glucose in the cytosol. MNXR134274_c, no gene assigned.
- alpha,alpha-trehalose + phosphate <-> D-glucose + D-glucopyranose 1-phosphate(2-) in the cytosol. MNXR134791_c, no gene assigned.
- D-glucopyranose 6-phosphate + Protein histidine <-> D-glucose + Protein N-pros-phosphohistidine in the cytosol. MNXR135183_c, no gene assigned.
- diphosphate + D-glucopyranose 6-phosphate <-> triphosphate + D-glucose in the cytosol. MNXR137560_c, no gene assigned.
- triphosphate + Adenosyl cobyrinate diamide <-> ATP + Cob(I)yrinate diamide in the cytosol. MNXR134526_c, no gene assigned.
- NADH + 2 Cob(II)yrinate diamide <-> H(+) + NAD(+) + 2 Cob(I)yrinate diamide in the cytosol. MNXR136360_c, no gene assigned.
- H(+) + NADH + D-fucono-1,4-lactone <-> NAD(+) + D-fucose in the cytosol. MNXR133341_c, no gene assigned.
- H2O + digiproside <-> digitoxigenin + D-fucose in the cytosol. MNXR123012_c, no gene assigned.
- UDP-fucose + digitoxigenin <-> H(+) + UDP + digiproside in the cytosol. MNXR123009_c, no gene assigned.
- H(+) + glucodigifucoside + UDP <-> UDP-D-glucose + digiproside in the cytosol. MNXR144133_c, no gene assigned.
- UDP + p-aminobenzoate-beta-D-glucopyranosyl ester <-> 4-aminobenzoate + UDP-D-glucose in the cytosol. MNXR144036_c, no gene assigned.
- H(+) + diphosphate + 7,8-dihydropteroate <-> 4-aminobenzoate + 2-Amino-4-hydroxy-6-hydroxymethyl-7-8-dihydropteridinediphosphate in the cytosol. MNXR143108_c, no gene assigned.
- H2O + 7,8-dihydropteroate <-> 4-aminobenzoate + 2-amino-6-(hydroxymethyl)-7,8-dihydropteridin-4-ol in the cytosol. MNXR144825_c, no gene assigned.
- 7,8-dihydroneopterin <-> glycolaldehyde + 2-amino-6-(hydroxymethyl)-7,8-dihydropteridin-4-ol in the cytosol. MNXR142504_c, no gene assigned.
- H(+) + (7,8-dihydropterin-6-yl)methyl diphosphate + AMP <-> ATP + 2-amino-6-(hydroxymethyl)-7,8-dihydropteridin-4-ol in the cytosol. MNXR142505_c, no gene assigned.
- 2 Amino 4 hydroxy 6 hydroxymethyl 7 8 dihydropteridine + ATP <-> AMP + 2-Amino-4-hydroxy-6-hydroxymethyl-7-8-dihydropteridinediphosphate in the cytosol. MNXR138523_c, no gene assigned.
- AMP + 2-Amino-4-hydroxy-6-hydroxymethyl-7-8-dihydropteridinediphosphate <-> ATP + 6-hydroxymethyl-7,8-dihydropterin in the cytosol. MNXR141999_c, no gene assigned.
- H(+) + (7,8-dihydropterin-6-yl)methyl diphosphate + AMP <-> ATP + 6-hydroxymethyl-7,8-dihydropterin in the cytosol. MNXR100694_c, no gene assigned.
- H(+) + diphosphate + 7,8-dihydrofolate <-> N-(4-aminobenzoyl)-L-glutamate + 2-Amino-4-hydroxy-6-hydroxymethyl-7-8-dihydropteridinediphosphate in the cytosol. MNXR144479_c, no gene assigned.
- H(+) + UDP + curcumin 4'-O-beta-D-gentiobiosyl 4''-O-beta-D-glucoside <-> Curcumin diglucoside + UDP-D-glucose in the cytosol. MNXR144043_c, no gene assigned.
- curcumin 4'-O-beta-D-gentiobioside + UDP-D-glucose <-> H(+) + UDP + curcumin 4'-O-beta-D-gentiobiosyl 4''-O-beta-D-glucoside in the cytosol. MNXR144044_c, no gene assigned.
- H(+) + curcumin 4',4''-O-beta-D-digentiobioside + UDP <-> UDP-D-glucose + curcumin 4'-O-beta-D-gentiobiosyl 4''-O-beta-D-glucoside in the cytosol. MNXR144045_c, no gene assigned.